# Cardiolipin Biosynthesis CL(i-15:0/i-17:0/24:0/i-24:0) (SMP0459401, PW477979)

Organism: Homo sapiens
Category: Metabolite Pathway / Metabolic

## Summary
Cardiolipin (CL) is an important component of the inner mitochondrial membrane where it constitutes about 20% of the total lipid composition. It is essential for the optimal function of numerous enzymes that are involved in mitochondrial energy metabolism (Wikipedia). Cardiolipin biosynthesis occurs mainly in the mitochondria, but there also exists an alternative synthesis route for CDP-diacylglycerol that takes place in the endoplasmic reticulum. This second route may supplement this pathway. All membrane-localized enzymes are coloured dark green in the image. First, dihydroxyacetone phosphate (or glycerone phosphate) from glycolysis is used by the cytosolic enzyme glycerol-3-phosphate dehydrogenase [NAD(+)] to synthesize sn-glycerol 3-phosphate. Second, the mitochondrial outer membrane enzyme glycerol-3-phosphate acyltransferase esterifies an acyl-group to the sn-1 position of sn-glycerol 3-phosphate to form 1-acyl-sn-glycerol 3-phosphate (lysophosphatidic acid or LPA). Third, the enzyme 1-acyl-sn-glycerol-3-phosphate acyltransferase converts LPA into phosphatidic acid (PA or 1,2-diacyl-sn-glycerol 3-phosphate) by esterifying an acyl-group to the sn-2 position of the glycerol backbone. PA is then transferred to the inner mitochondrial membrane to continue cardiolipin synthesis. Fourth, magnesium-dependent phosphatidate cytidylyltransferase catalyzes the conversion of PA into CDP-diacylglycerol. Fifth, CDP-diacylglycerol--glycerol-3-phosphate 3-phosphatidyltransferase synthesizes phosphatidylglycerophosphate (PGP). Sixth, phosphatidylglycerophosphatase and protein-tyrosine phosphatase dephosphorylates PGP to form phosphatidylglycerol (PG). Last, cardiolipin synthase catalyzes the synthesis of cardiolipin by transferring a phosphatidyl group from a second CDP-diacylglycerol to PG. It requires a divalent metal cation cofactor.

## Reactions among these elements
1. Dihydroxyacetone phosphate + NADH => Glycerol 3-phosphate + NAD; catalysed by Glycerol-3-phosphate dehydrogenase [NAD(+)], cytoplasmic (GPD1)
2. Isopentadecanoyl-CoA + Glycerol 3-phosphate => Coenzyme A + LysoPA(i-15:0/0:0); catalysed by Glycerol-3-phosphate acyltransferase

## Proteins
Glycerol-3-phosphate dehydrogenase [NAD(+)], cytoplasmic (GPD1, P21695); 1-Acyl-sn-glycerol-3-phosphate acyltransferase epsilon (AGPAT5, Q9NUQ2); Phosphatidate cytidylyltransferase 2 (CDS2, O95674); CDP-diacylglycerol--glycerol-3-phosphate 3-phosphatidyltransferase, mitochondrial (PGS1, Q32NB8); Phosphatidylglycerophosphatase and protein-tyrosine phosphatase 1 (PTPMT1, Q8WUK0); Cardiolipin synthase (CRLS1, Q9UJA2); Glycerol-3-phosphate acyltransferase

## Genes in the diagram
GPAM

## Metabolites
CDP-DG(i-15:0/i-17:0); Coenzyme A; Cytidine monophosphate; Cytidine triphosphate; Dihydroxyacetone phosphate; Glycerol 3-phosphate; Hydrogen Ion; Isoheptadecanoyl-CoA; Isopentadecanoyl-CoA; LysoPA(i-15:0/0:0); NAD; NADH; PA(i-15:0/i-17:0); PG(16:0/16:0); Phosphate; Pyrophosphate; Water

## References
PMID 16678169, PMID 21173190, PMID 22409430, PMID 16460752, PMID 24549054, PMID 7772607, PMID 14702039, PMID 17974005